One subsystem of Generated from BioCyc Pathway/Genome Database (bernardnguyen/RetSynth), a genome-scale metabolic model of an organism or community that the file does not name: 3 reactions and 2 genes.

1. D-xylulose-5-phosphate cytidylyltransferase, EC 2.7.7.-
   D-xylulose 5-phosphate + CTP + H+ -> CDP-D-xylulose + diphosphate  (CCO-CYTOSOL)
   Genes: G-14966

2. RXN-13105-CPD-14116/NADH/PROTON//CPD-14117/NAD.37.
   CDP-D-xylulose + NADH + H+ -> CDP-D-arabinitol + NAD+  (CCO-CYTOSOL)
   Genes: G-14968

3. RXN-13105-CPD-14116/NADPH/PROTON//CPD-14117/NADP.39.
   CDP-D-xylulose + NADPH + H+ -> CDP-D-arabinitol + NADP+  (CCO-CYTOSOL)
   Genes: G-14968

Subsystem: CDP-D-arabitol biosynthesis